Pyrimidine metabolism in Prevotella amnii DSM 23384 = JCM 14753
Subsystem of 1122979.3 (emmamglass/bacterialvaginosis_interactions), a genome-scale metabolic model of Prevotella amnii DSM 23384 = JCM 14753. It holds 54 reactions and 48 genes.
The model file names no subsystems; reactions are grouped by the subsystem or pathway that their identifiers have in BiGG, VMH, KEGG or MetaCyc, so a group may be only a fragment of its pathway.
The model names genes by KEGG entries, such as pfus:ADJ77_00860. These are probably homologs, not this organism's own genes.

- CMP + H2O -> Cytidine + Phosphate in the cytosol. Cytidine-5'-Monophosphate Phosphohydrolase (EC 3.1.3.5, 3.1.3.91), encoded by pfus:ADJ77_00860 or pje:CRM71_02125 or dun:FDZ78_08885 or mfn:Ga0123462_0850 or mim:AKG07_17065.
- dCTP + Cytidine <-> CMP + H+ + dCDP in the cytosol. dCTP:cytidine 5'-phosphotransferase (EC 2.7.1.48), encoded by pmz:HMPREF0659_A7128 or pmz:HMPREF0659_A6356.
- CDP + trdrd <-> dCDP + H2O + trdox in the cytosol. 2'-Deoxycytidine diphosphate:oxidized-thioredoxin 2'-oxidoreductase (EC 1.17.4.1), encoded by pmz:HMPREF0659_A5008 or pdn:HMPREF9137_0548 or pje:CRM71_08480 or pfus:ADJ77_10570.
- Uridine + dCTP <-> H+ + UMP + dCDP in the cytosol. dCTP:uridine 5'-phosphotransferase (EC 2.7.1.48), encoded by pmz:HMPREF0659_A7128 or pmz:HMPREF0659_A6356.
- UMP + H2O -> Uridine + Phosphate in the cytosol. Rxnqt-4150 (EC 3.1.3.5), encoded by pfus:ADJ77_00860 or pje:CRM71_02125 or dun:FDZ78_08885 or mfn:Ga0123462_0850 or mim:AKG07_17065.
- Phosphate + Uridine <-> Uracil + Ribose 1-phosphate in the cytosol. Uridine:Phosphate Alpha-D-Ribosyltransferase (EC 2.4.2.2, 2.4.2.3), encoded by pfus:ADJ77_08725.
- Phosphate + Deoxyuridine <-> Uracil + deoxyribose-1-phosphate in the cytosol. deoxyuridine:orthophosphate 2-deoxy-D-ribosyltransferase (EC 2.4.2.1, 2.4.2.23, 2.4.2.3), encoded by pfus:ADJ77_08725 or pmz:HMPREF0659_A5845.
- Uracil + PRPP -> PPi + H+ + UMP in the cytosol. UMP diphosphorylase (EC 2.4.2.9), encoded by pit:PIN17_A0307.
- ITP + Uridine <-> IDP + H+ + UMP in the cytosol. ITP:uridine 5'-phosphotransferase (EC 2.7.1.48), encoded by pmz:HMPREF0659_A7128 or pmz:HMPREF0659_A6356.
- ITP + Cytidine <-> CMP + H+ + IDP in the cytosol. ITP:cytidine 5'-phosphotransferase (EC 2.7.1.48), encoded by pmz:HMPREF0659_A7128 or pmz:HMPREF0659_A6356.
- Uridine + dUTP <-> H+ + UMP + dUDP in the cytosol. dUTP:uridine 5'-phosphotransferase (EC 2.7.1.48), encoded by pmz:HMPREF0659_A7128 or pmz:HMPREF0659_A6356.
- dGTP + Uridine <-> H+ + UMP + dGDP in the cytosol. dGTP:uridine 5'-phosphotransferase (EC 2.7.1.48), encoded by pmz:HMPREF0659_A7128 or pmz:HMPREF0659_A6356.
- GTP + Uridine <-> GDP + H+ + UMP in the cytosol. GTP:uridine 5'-phosphotransferase (EC 2.7.1.48), encoded by pmz:HMPREF0659_A7128 or pmz:HMPREF0659_A6356.
- UTP + Uridine <-> UDP + H+ + UMP in the cytosol. UTP:uridine 5'-phosphotransferase (EC 2.7.1.48), encoded by pmz:HMPREF0659_A7128 or pmz:HMPREF0659_A6356.
- Uridine + TTP <-> H+ + UMP + dTDP in the cytosol. dTTP:uridine 5'-phosphotransferase (EC 2.7.1.48), encoded by pmz:HMPREF0659_A7128 or pmz:HMPREF0659_A6356.
- ATP + Uridine <-> ADP + H+ + UMP in the cytosol. ATP:uridine 5'-phosphotransferase (EC 2.7.1.48), encoded by pmz:HMPREF0659_A7128 or pmz:HMPREF0659_A6356.
- dATP + Uridine <-> H+ + UMP + dADP in the cytosol. dATP:uridine 5'-phosphotransferase (EC 2.7.1.48), encoded by pmz:HMPREF0659_A7128 or pmz:HMPREF0659_A6356.
- ATP + H+ + UMP <-> ADP + UDP in the cytosol. Ump Kinase (EC 2.7.4.14, 2.7.4.22, 2.7.4.4), encoded by rho:RHOM_07605 or pje:CRM71_12450 or pje:CRM71_02335.
- dATP + Cytidine <-> CMP + H+ + dADP in the cytosol. dATP:cytidine 5'-phosphotransferase (EC 2.7.1.48), encoded by pmz:HMPREF0659_A7128 or pmz:HMPREF0659_A6356.
- TTP + Cytidine <-> dTDP + CMP + H+ in the cytosol. dTTP:cytidine 5'-phosphotransferase (EC 2.7.1.48), encoded by pmz:HMPREF0659_A7128 or pmz:HMPREF0659_A6356.
- dGTP + Cytidine <-> CMP + H+ + dGDP in the cytosol. dGTP:cytidine 5'-phosphotransferase (EC 2.7.1.48), encoded by pmz:HMPREF0659_A7128 or pmz:HMPREF0659_A6356.
- UDP + trdrd <-> dUDP + H2O + trdox in the cytosol. 2'-Deoxyuridine 5'-diphosphate:oxidized-thioredoxin (EC 1.17.4.1), encoded by pmz:HMPREF0659_A5008 or pdn:HMPREF9137_0548 or pje:CRM71_08480 or pfus:ADJ77_10570.
- dUTP + Cytidine <-> CMP + H+ + dUDP in the cytosol. dUTP:cytidine 5'-phosphotransferase (EC 2.7.1.48), encoded by pmz:HMPREF0659_A7128 or pmz:HMPREF0659_A6356.
- NADPH + H+ + trdox <-> NADP + trdrd in the cytosol. Thioredoxin Reductase (Nadph) (EC 1.6.4.5, 1.8.1.9), encoded by tnr:Thena_0898 or mll:B1R94_15795 or pje:CRM71_09350.
- H2O + H+ + Cytidine <-> NH3 + Uridine in the cytosol. Cytidine Deaminase (EC 3.5.4.5), encoded by pje:CRM71_08020.
- ATP + H+ + dCMP <-> ADP + dCDP in the cytosol. Cytidylate Kinase (EC 2.7.4.14, 2.7.4.25), encoded by rho:RHOM_07605 or pje:CRM71_12450.
- UTP + Cytidine <-> UDP + CMP + H+ in the cytosol. UTP:cytidine 5'-phosphotransferase (EC 2.7.1.48), encoded by pmz:HMPREF0659_A7128 or pmz:HMPREF0659_A6356.
- ATP + Cytidine <-> ADP + CMP + H+ in the cytosol. ATP:cytidine 5'-phosphotransferase (EC 2.7.1.-, 2.7.1.213, 2.7.1.48), encoded by pmz:HMPREF0659_A7128 or pmz:HMPREF0659_A6356.
- GTP + Cytidine <-> GDP + CMP + H+ in the cytosol. GTP:cytidine 5'-phosphotransferase (EC 2.7.1.-, 2.7.1.48), encoded by pmz:HMPREF0659_A7128 or pmz:HMPREF0659_A6356.
- H2CO3 + H2O + 2 ATP + L-Glutamine -> Carbamoylphosphate + 2 ADP + Phosphate + L-Glutamate + 2 H+ in the cytosol. CARBPSYN-RXN (EC 6.3.5.5), encoded by haxi:HAALTHF_04080n or pfus:ADJ77_02255 or ctc:CTC_01706 or csto:CGC58_04905 or pmz:HMPREF0659_A5880.
- L-Aspartate + Carbamoylphosphate -> Phosphate + H+ + N-Carbamoyl-L-aspartate in the cytosol. ASPCARBTRANS-RXN (EC 2.1.3.2), encoded by pje:CRM71_10305 or pje:CRM71_10315.
- N-Carbamoyl-L-aspartate + H+ <-> H2O + S-Dihydroorotate in the cytosol. Dihydroorotase (EC 3.5.2.3), encoded by pfus:ADJ77_01495.
- S-Dihydroorotate + NAD <-> Orotate + NADH + H+ in the cytosol. (S)-Dihydroorotate:Nad+ Oxidoreductase (EC 1.3.1.14, 1.3.3.2), encoded by pdn:HMPREF9137_1457 or tsu:Tresu_2513 or roc:HF520_12345.
- PPi + H+ + Orotidylic acid <-> PRPP + Orotate in the cytosol. OPRT (EC 2.4.2.10), encoded by pmz:HMPREF0659_A6284.
- Orotidylic acid + H+ -> CO2 + UMP in the cytosol. ODCase (EC 4.1.1.23), encoded by pje:CRM71_10955.
- dUTP + H2O -> PPi + 2 H+ + dUMP in the cytosol. Dutp Pyrophosphatase (EC 3.6.1.19, 3.6.1.23), encoded by ave:Arcve_0813 or pit:PIN17_A0751 or pit:PIN17_A0553 or bvu:BVU_2575.
- dUMP + H2O -> Deoxyuridine + Phosphate in the cytosol. 5'-Nucleotidase (Dump) (EC 3.1.3.5), encoded by pfus:ADJ77_00860 or pje:CRM71_02125 or dun:FDZ78_08885 or mfn:Ga0123462_0850 or mim:AKG07_17065.
- ATP + Deoxyuridine <-> ADP + H+ + dUMP in the cytosol. ATP:deoxyuridine 5'-phosphotransferase (EC 2.7.1.21), encoded by pit:PIN17_A1240.
- 5-10-Methylenetetrahydrofolate + dUMP -> dTMP + Dihydrofolate in the cytosol. 5,10-Methylenetetrahydrofolate:dUMP C-methyltransferase (EC 2.1.1.45), encoded by pfus:ADJ77_09555.
- dTMP + H2O -> Thymidine + Phosphate in the cytosol. 5'-nucleotidase (dTMP) (EC 3.1.3.35, 3.1.3.5), encoded by pfus:ADJ77_00860 or pje:CRM71_02125 or dun:FDZ78_08885 or mfn:Ga0123462_0850 or mim:AKG07_17065.
- Thymidine + ATP <-> dTMP + ADP + H+ in the cytosol. ATP:thymidine 5'-phosphotransferase (EC 2.7.1.21), encoded by pit:PIN17_A1240.
- H2O + H+ + dCMP <-> NH3 + dUMP in the cytosol. Dcmp Aminohydrolase (EC 3.5.4.12), encoded by alq:C7Y71_002825.
- H2O + H+ + Deoxycytidine <-> NH3 + Deoxyuridine in the cytosol. Deoxycytidine aminohydrolase (EC 3.5.4.14, 3.5.4.5), encoded by pje:CRM71_08020.
- ATP + CMP + H+ <-> ADP + CDP in the cytosol. Cytidylate Kinase (EC 2.7.4.14, 2.7.4.25), encoded by rho:RHOM_07605 or pje:CRM71_12450.
- 5-Methylcytosine + H2O + H+ <-> Thymine + NH3 in the cytosol. 5-Methylcytosine aminohydrolase (EC 3.5.4.1), encoded by nma:NMA1129 or mhu:Mhun_2973.
- Cytosine + H2O + H+ -> NH3 + Uracil in the cytosol. Cytosine aminohydrolase (EC 3.5.4.1), encoded by nma:NMA1129 or mhu:Mhun_2973.
- H2O + ATP + L-Glutamine + UTP -> ADP + Phosphate + L-Glutamate + CTP + 2 H+ in the cytosol. CTP synthase (EC 6.3.4.2), encoded by pmz:HMPREF0659_A6996.
- ATP + NH3 + UTP -> ADP + Phosphate + CTP + 2 H+ in the cytosol. Utp:Ammonia Ligase (Adp-Forming) (EC 6.3.4.2), encoded by pmz:HMPREF0659_A6996.
- 2',3'-Cyclic UMP + H2O <-> 3'-UMP + H+ in the cytosol. 2',3'-Cyclic UMP 3'-nucleotidohydrolase (EC 3.1.4.16), encoded by pmz:HMPREF0659_A5589.
- H2O + 3'-UMP -> Phosphate + Uridine in the cytosol. 3'-nucleotidase (3'-UMP) (EC 3.1.3.6), encoded by pmz:HMPREF0659_A5589.
- 2',3'-Cyclic CMP + H2O <-> 3'-CMP + H+ in the cytosol. 2',3'-Cyclic CMP 3'-nucleotidohydrolase (EC 3.1.4.16), encoded by pmz:HMPREF0659_A5589.
- H2O + 3'-CMP -> Phosphate + Cytidine in the cytosol. 3'-nucleotidase (3'-cMP) (EC 3.1.3.6), encoded by pmz:HMPREF0659_A5589.
- dCMP + H2O -> Deoxycytidine + Phosphate in the cytosol. 5'-Nucleotidase (Dcmp) (EC 3.1.3.-, 3.1.3.5), encoded by pfus:ADJ77_00860 or pje:CRM71_02125 or dun:FDZ78_08885 or mfn:Ga0123462_0850 or mim:AKG07_17065.
- ATP + Deoxycytidine <-> ADP + H+ + dCMP in the cytosol. ATP:deoxycitidine 5'-phosphotransferase (EC 2.7.1.145, 2.7.1.74), encoded by pmz:HMPREF0659_A6629 or pit:PIN17_0289 or pje:CRM71_09355.